De Novo Triacylglycerol Biosynthesis TG(18:4(6Z,9Z,12Z,15Z)/20:2(11Z,14Z)/22:1(13Z)) (SMP0091343, PW092363)

Organism: Rattus norvegicus
Category: Metabolic

Reactions and transport:
1. NADH + Dihydroxyacetone phosphate + Hydrogen Ion => NAD + Glycerol 3-phosphate; enzyme: Glycerol-3-phosphate dehydrogenase [NAD(+)], cytoplasmic (Gpd1l)
2. Glycerol 3-phosphate + Stearidonoyl-CoA => Coenzyme A + LPA(18:4(6Z,9Z,12Z,15Z)/0:0); enzyme: Glycerol-3-phosphate acyltransferase 2, mitochondrial (Gpat2)
3. Transport: LPA(18:4(6Z,9Z,12Z,15Z)/0:0) [Mitochondrial Outer Membrane] => LPA(18:4(6Z,9Z,12Z,15Z)/0:0) [Endoplasmic Reticulum Membrane]
4. LPA(18:4(6Z,9Z,12Z,15Z)/0:0) + Eicosadienoyl-CoA => Coenzyme A + PA(18:4(6Z,9Z,12Z,15Z)/20:2(11Z,14Z)); enzyme: 1-acylglycerol-3-phosphate O-acyltransferase 1
5. Water + PA(18:4(6Z,9Z,12Z,15Z)/20:2(11Z,14Z)) => DG(18:4(6Z,9Z,12Z,15Z)/20:2(11Z,14Z)/0:0) + Phosphate; enzyme: Lipin 2
6. DG(18:4(6Z,9Z,12Z,15Z)/20:2(11Z,14Z)/0:0) + Erucoyl-CoA => Coenzyme A + TG(18:4(6Z,9Z,12Z,15Z)/20:2(11Z,14Z)/22:1(13Z)); enzyme: Diacylglycerol O-acyltransferase (Dgat1)

Linked pathways:
Glycolysis via Dihydroxyacetone phosphate

Proteins:
Glycerol-3-phosphate dehydrogenase [NAD(+)] (Gpd1l, D3ZAP9); Glycerol-3-phosphate acyltransferase 2, mitochondrial (Gpat2, D3ZI76); 1-acylglycerol-3-phosphate O-acyltransferase 1; Lipin 2; Diacylglycerol O-acyltransferase 1 (Dgat1, Q9ERM3)

Metabolites:
Coenzyme A; DG(18:4(6Z,9Z,12Z,15Z)/20:2(11Z,14Z)/0:0); Dihydroxyacetone phosphate; Eicosadienoyl-CoA; Erucoyl-CoA; Glycerol 3-phosphate; Hydrogen Ion; LPA(18:4(6Z,9Z,12Z,15Z)/0:0); NAD; NADH; PA(18:4(6Z,9Z,12Z,15Z)/20:2(11Z,14Z)); Phosphate; Stearidonoyl-CoA; TG(18:4(6Z,9Z,12Z,15Z)/20:2(11Z,14Z)/22:1(13Z)); Water

Description:
A triglyceride (TG, triacylglycerol, TAG, or triacylglyceride) is an ester derived from glycerol and three fatty acids. Triglycerides are the main constituents of body fat in humans and other animals, as well as vegetable fat. They are also present in the blood to enable the bidirectional transference of adipose fat and blood glucose from the liver, and are a major component of human skin oils (Wikipedia). De novo biosynthesis of triglycerides is also known as the phosphatidic acid pathway, and it is mainly associated with the liver and adipose tissue. All membrane-localized enzymes are coloured dark green in the image. First, dihydroxyacetone phosphate (or glycerone phosphate) from glycolysis is used by the cytosolic enzyme glycerol-3-phosphate dehydrogenase [NAD(+)] to synthesize sn-glycerol 3-phosphate. Second, the mitochondrial outer membrane enzyme glycerol-3-phosphate acyltransferase esterifies an acyl-group to the sn-1 position of sn-glycerol 3-phosphate to form 1-acyl-sn-glycerol 3-phosphate (lysophosphatidic acid or LPA). The next three steps are localized to the endoplasmic reticulum membrane. The enzyme 1-acyl-sn-glycerol-3-phosphate acyltransferase converts LPA into phosphatidic acid (1,2-diacyl-sn-glycerol 3-phosphate) by esterifying an acyl-group to the sn-2 position of the glycerol backbone. Next, magnesium-dependent phosphatidate phosphatase catalyzes the conversion of phosphatidic acid into diacylglycerol. Last, the enzyme diacylglycerol O-acyltransferase synthesizes triacylglycerol from diacylglycerol and a fatty acyl-CoA.